MEint885_SEED_model (joshamilton/Hamilton_acI_2017): Vitamin B6 metabolism
Organism: an organism or community that the file does not name
4 reactions and 5 genes.
The model file names no subsystems; reactions are grouped by the subsystem or pathway that their identifiers have in BiGG, VMH, KEGG or MetaCyc, so a group may be only a fragment of its pathway.

- H2O + 4-(Phosphonooxy)-threonine → 4-Hydroxy-L-threonine + H+ + Phosphate in the cytosol_0. O-Phospho-4-hydroxy-L-threonine phospho-lyase (adding water) (EC 4.2.3.1), encoded by MEint885_CDS_973 or MEint885_CDS_1276.
- D-Ribulose5-phosphate + Glyceraldehyde3-phosphate + L-Glutamine → 2 H+ + Pyridoxal phosphate + Phosphate + 3 H2O + L-Glutamate in the cytosol_0. rxn05144, encoded by MEint885_CDS_1378 or MEint885_CDS_1377.
- D-Erythrose4-phosphate + H2O + NAD → 2 H+ + NADH + 4-Phosphoerythronate in the cytosol_0. D-erythrose 4-phosphate:NAD+ oxidoreductase (EC 1.2.1.72), encoded by MEint885_CDS_908.
- H+ + 2-Amino-3-oxo-4-phosphonooxybutyrate → CO2 + 3-Amino-2-oxopropyl phosphate in the cytosol_0. rxn05116, encoded by unknown gene.

Genes: MEint885_CDS_973, MEint885_CDS_1276, MEint885_CDS_1378, MEint885_CDS_1377, MEint885_CDS_908